Cyanoamino acid metabolism - Geobacillus sp. C56-T3
KEGG pathway gct00460
Organism: Geobacillus sp. C56-T3 (Prokaryotes > Bacteria > Bacilli > Geobacillus)
Genes are placed on KEGG's reference pathway by orthology. The organism may not use every step.
Class: Metabolism > Metabolism of other amino acids

Reactions:
L-Asparagine => L-Aspartate. L-Asparagine + H2O <=> L-Aspartate + Ammonia (R00485, EC 3.5.1.1). Catalysed by L-asparaginase: GC56T3_1269.
3-Cyano-L-alanine => gamma-Glutamyl-beta-cyanoalanine. 3-Cyano-L-alanine + L-Glutamate <=> gamma-Glutamyl-beta-cyanoalanine + H2O (R03970, EC 2.3.2.2). Catalysed by gamma-glutamyltranspeptidase / glutathione hydrolase: GC56T3_3325.
3-Aminopropiononitrile => gamma-Glutamyl-beta-aminopropiononitrile. 3-Aminopropiononitrile + L-Glutamate <=> gamma-Glutamyl-beta-aminopropiononitrile + H2O (R03971, EC 2.3.2.2). Catalysed by gamma-glutamyltranspeptidase / glutathione hydrolase: GC56T3_3325.
Glycine <=> L-Serine. 5,10-Methylenetetrahydrofolate + Glycine + H2O <=> Tetrahydrofolate + L-Serine (R00945, EC 2.1.2.1). Catalysed by glycine hydroxymethyltransferase: GC56T3_3353.
